De Novo Triacylglycerol Biosynthesis TG(20:0/20:3(5Z,8Z,11Z)/20:3(5Z,8Z,11Z)) (SMP0091504, PW092525)

Organism: Rattus norvegicus
Category: Metabolic

Description
A triglyceride (TG, triacylglycerol, TAG, or triacylglyceride) is an ester derived from glycerol and three fatty acids. Triglycerides are the main constituents of body fat in humans and other animals, as well as vegetable fat. They are also present in the blood to enable the bidirectional transference of adipose fat and blood glucose from the liver, and are a major component of human skin oils (Wikipedia). De novo biosynthesis of triglycerides is also known as the phosphatidic acid pathway, and it is mainly associated with the liver and adipose tissue. All membrane-localized enzymes are coloured dark green in the image. First, dihydroxyacetone phosphate (or glycerone phosphate) from glycolysis is used by the cytosolic enzyme glycerol-3-phosphate dehydrogenase [NAD(+)] to synthesize sn-glycerol 3-phosphate. Second, the mitochondrial outer membrane enzyme glycerol-3-phosphate acyltransferase esterifies an acyl-group to the sn-1 position of sn-glycerol 3-phosphate to form 1-acyl-sn-glycerol 3-phosphate (lysophosphatidic acid or LPA). The next three steps are localized to the endoplasmic reticulum membrane. The enzyme 1-acyl-sn-glycerol-3-phosphate acyltransferase converts LPA into phosphatidic acid (1,2-diacyl-sn-glycerol 3-phosphate) by esterifying an acyl-group to the sn-2 position of the glycerol backbone. Next, magnesium-dependent phosphatidate phosphatase catalyzes the conversion of phosphatidic acid into diacylglycerol. Last, the enzyme diacylglycerol O-acyltransferase synthesizes triacylglycerol from diacylglycerol and a fatty acyl-CoA.

Proteins
Glycerol-3-phosphate dehydrogenase [NAD(+)] (Gpd1l, D3ZAP9); Glycerol-3-phosphate acyltransferase 2, mitochondrial (Gpat2, D3ZI76); 1-acylglycerol-3-phosphate O-acyltransferase 1; Lipin 2; Diacylglycerol O-acyltransferase 1 (Dgat1, Q9ERM3)

Metabolites
Coenzyme A; DG(20:0/20:3(5Z,8Z,11Z)/0:0); Dihydroxyacetone phosphate; Eicosanoyl-CoA; Glycerol 3-phosphate; Hydrogen Ion; LPA(20:0/0:0); Meadoyl-CoA; NAD; NADH; PA(20:0/20:3(5Z,8Z,11Z)); Phosphate; TG(20:0/20:3(5Z,8Z,11Z)/20:3(5Z,8Z,11Z)); Water

Steps
1. NADH + Dihydroxyacetone phosphate + Hydrogen Ion => NAD + Glycerol 3-phosphate; catalysed by Glycerol-3-phosphate dehydrogenase [NAD(+)], cytoplasmic (Gpd1l)
2. Eicosanoyl-CoA + Glycerol 3-phosphate => Coenzyme A + LPA(20:0/0:0); catalysed by Glycerol-3-phosphate acyltransferase 2, mitochondrial (Gpat2)
3. Transport: LPA(20:0/0:0) [Mitochondrial Outer Membrane] => LPA(20:0/0:0) [Endoplasmic Reticulum Membrane]
4. LPA(20:0/0:0) + Meadoyl-CoA => Coenzyme A + PA(20:0/20:3(5Z,8Z,11Z)); catalysed by 1-acylglycerol-3-phosphate O-acyltransferase 1
5. PA(20:0/20:3(5Z,8Z,11Z)) + Water => DG(20:0/20:3(5Z,8Z,11Z)/0:0) + Phosphate; catalysed by Lipin 2
6. DG(20:0/20:3(5Z,8Z,11Z)/0:0) + Meadoyl-CoA => Coenzyme A + TG(20:0/20:3(5Z,8Z,11Z)/20:3(5Z,8Z,11Z)); catalysed by Diacylglycerol O-acyltransferase (Dgat1)

Linked pathways
Glycolysis via Dihydroxyacetone phosphate